# Thiamine metabolism - Arthrobacter sp. ZXY-2
KEGG pathway arx00730
Organism: Arthrobacter sp. ZXY-2 (Prokaryotes > Bacteria > Actinomycetota > Arthrobacter)
The steps and any description are KEGG's general ones. This genome's genes are matched to them by orthology.
Class: Metabolism > Metabolism of cofactors and vitamins

Thiamine biosynthesis, prokaryotes, AIR (+ DXP/glycine) => TMP/TPP (module M00895, partly present)
1. Sulfur-carrier protein => Adenylyl-[sulfur-carrier protein]. Reaction R07459. No gene is listed for this step.
2. Adenylyl-[sulfur-carrier protein] => Thiocarboxy-[sulfur-carrier protein]. Reaction R07461. No gene is listed for this step.
3. New starting compound: Glycine => Iminoglycine. Glycine + Oxygen <=> Iminoglycine + Hydrogen peroxide (R07463, EC 1.4.3.19). Catalysed by glycine oxidase: ARZXY2_922.
4. 1-Deoxy-D-xylulose 5-phosphate + Iminoglycine + Thiocarboxy-[sulfur-carrier protein] => 2-[(2R,5Z)-2-Carboxy-4-methylthiazol-5(2H)-ylidene]ethyl phosphate. 1-Deoxy-D-xylulose 5-phosphate + Iminoglycine + Thiocarboxy-[sulfur-carrier protein] <=> 2-[(2R,5Z)-2-Carboxy-4-methylthiazol-5(2H)-ylidene]ethyl phosphate + Sulfur-carrier protein + 2 H2O (R10247, EC 2.8.1.10). Catalysed by thiazole synthase: thiG (ARZXY2_924).
5. 2-[(2R,5Z)-2-Carboxy-4-methylthiazol-5(2H)-ylidene]ethyl phosphate => 2-(2-Carboxy-4-methylthiazol-5-yl)ethyl phosphate. Reaction R09977. No gene is listed for this step.
6. New starting compound: Aminoimidazole ribotide => 4-Amino-2-methyl-5-(phosphooxymethyl)pyrimidine. Aminoimidazole ribotide + S-Adenosyl-L-methionine <=> 4-Amino-2-methyl-5-(phosphooxymethyl)pyrimidine + 5'-Deoxyadenosine + L-Methionine + Formate + CO (R03472, EC 4.1.99.17). Catalysed by phosphomethylpyrimidine synthase: thiC (ARZXY2_1456).
7. 4-Amino-2-methyl-5-(phosphooxymethyl)pyrimidine => 4-Amino-5-hydroxymethyl-2-methylpyrimidine diphosphate. ATP + 4-Amino-2-methyl-5-(phosphooxymethyl)pyrimidine <=> ADP + 4-Amino-5-hydroxymethyl-2-methylpyrimidine diphosphate (R04509, EC 2.7.4.7). Catalysed by hydroxymethylpyrimidine/phosphomethylpyrimidine kinase: thiD (ARZXY2_1603).
8. 4-Amino-5-hydroxymethyl-2-methylpyrimidine diphosphate + 2-(2-Carboxy-4-methylthiazol-5-yl)ethyl phosphate => Thiamin monophosphate. 4-Amino-5-hydroxymethyl-2-methylpyrimidine diphosphate + 2-(2-Carboxy-4-methylthiazol-5-yl)ethyl phosphate <=> Thiamin monophosphate + Diphosphate + CO2 (R10712, EC 2.5.1.3). Catalysed by thiamine-phosphate pyrophosphorylase: thiE (ARZXY2_921).
9. Thiamin monophosphate => Thiamin diphosphate. ATP + Thiamin monophosphate <=> ADP + Thiamin diphosphate (R00617, EC 2.7.4.16). Catalysed by thiamine-monophosphate kinase: thiL (ARZXY2_1203).

Thiamine salvage pathway, HMP/HET => TMP (module M00899, partly present)
1. 5-(2-Hydroxyethyl)-4-methylthiazole => 4-Methyl-5-(2-phosphooxyethyl)thiazole. Reaction R04448. No gene is listed for this step.
2. New starting compound: 4-Amino-5-hydroxymethyl-2-methylpyrimidine => 4-Amino-2-methyl-5-(phosphooxymethyl)pyrimidine. ATP + 4-Amino-5-hydroxymethyl-2-methylpyrimidine <=> ADP + 4-Amino-2-methyl-5-(phosphooxymethyl)pyrimidine (R03471, EC 2.7.1.49). Catalysed by hydroxymethylpyrimidine/phosphomethylpyrimidine kinase: thiD.
3. 4-Amino-2-methyl-5-(phosphooxymethyl)pyrimidine => 4-Amino-5-hydroxymethyl-2-methylpyrimidine diphosphate. Reaction R04509 (thiD), as in step 7 of module M00895.
4. 4-Amino-5-hydroxymethyl-2-methylpyrimidine diphosphate + 4-Methyl-5-(2-phosphooxyethyl)thiazole => Thiamin monophosphate. 4-Amino-5-hydroxymethyl-2-methylpyrimidine diphosphate + 4-Methyl-5-(2-phosphooxyethyl)thiazole <=> Diphosphate + Thiamin monophosphate (R03223, EC 2.5.1.3). Catalysed by thiamine-phosphate pyrophosphorylase: thiE.

Further reactions
  Thiamin monophosphate => Thiamine. Thiamin monophosphate + H2O <=> Thiamine + Orthophosphate (R02135, EC 3.1.3.100). Catalysed by ribosome biogenesis GTPase / thiamine phosphate phosphatase: rsgA (ARZXY2_1044), rsgA (ARZXY2_848).
  Thiamin diphosphate => Thiamin monophosphate. Thiamin diphosphate + H2O <=> Thiamin monophosphate + Orthophosphate (R00615, EC 3.6.1.-). Catalysed by ribosome biogenesis GTPase / thiamine phosphate phosphatase: rsgA.
  Thiamin diphosphate => Thiamin triphosphate. Thiamin diphosphate + ADP <=> Thiamin triphosphate + AMP (R11319, EC 2.7.4.3). Catalysed by adenylate kinase: adk (ARZXY2_747), adk (ARZXY2_305).
  D-Glyceraldehyde 3-phosphate + Pyruvate => 1-Deoxy-D-xylulose 5-phosphate. Pyruvate + D-Glyceraldehyde 3-phosphate <=> 1-Deoxy-D-xylulose 5-phosphate + CO2 (R05636, EC 2.2.1.7). Catalysed by 1-deoxy-D-xylulose-5-phosphate synthase: dxs (ARZXY2_2201).
  [Enzyme]-cysteine + L-Cysteine => [Enzyme]-S-sulfanylcysteine. [Enzyme]-cysteine + L-Cysteine <=> [Enzyme]-S-sulfanylcysteine + L-Alanine (R07460, EC 2.8.1.7). Catalysed by cysteine desulfurase: iscS (ARZXY2_1151), iscS (ARZXY2_973).

Compounds on the reference map, across all species
NAD+; Pyridoxal phosphate; Pyruvate; Glycine; Thiamin diphosphate; L-Tyrosine; L-Cysteine; D-Glyceraldehyde 3-phosphate; Thiamine; Thiamin monophosphate; 4-Amino-5-hydroxymethyl-2-methylpyrimidine; Thiamine acetic acid; Thiamin triphosphate; Aminoimidazole ribotide; 5-(2-Hydroxyethyl)-4-methylthiazole; 4-Methyl-5-(2-phosphooxyethyl)thiazole; 4-Amino-2-methyl-5-(phosphooxymethyl)pyrimidine; 4-Amino-5-hydroxymethyl-2-methylpyrimidine diphosphate; Thiamine aldehyde; 1-Deoxy-D-xylulose 5-phosphate; Iminoglycine; Sulfur-carrier protein; [Enzyme]-cysteine; [Enzyme]-S-sulfanylcysteine; Adenylyl-[sulfur-carrier protein]; Thiocarboxy-[sulfur-carrier protein]; N-Formyl-4-amino-5-aminomethyl-2-methylpyrimidine; 2-[(2R,5Z)-2-Carboxy-4-methylthiazol-5(2H)-ylidene]ethyl phosphate; 2-(2-Carboxy-4-methylthiazol-5-yl)ethyl phosphate; 4-Amino-5-aminomethyl-2-methylpyrimidine; ADP-5-ethyl-4-methylthiazole-2-carboxylate

Related pathways
  Glycolysis / Gluconeogenesis; Purine metabolism; Glycine, serine and threonine metabolism; Cysteine and methionine metabolism; Phenylalanine, tyrosine and tryptophan biosynthesis; Vitamin B6 metabolism
